A KEGG organism pathway
Organism: Arsenophonus nasoniae (Prokaryotes > Bacteria > Enterobacteria > Arsenophonus) (part 4 of 7)
Derived from the reference map by orthology, which does not show that the pathway is active here.

[Reaction sequence 39]
* Alternative to steps 3-4: Acetyl-CoA + Malonyl-[acyl-carrier protein] <=> Acetoacetyl-[acp]. Acetyl-CoA + Malonyl-[acyl-carrier protein] <=> Acetoacetyl-[acp] + CoA + CO2 (R10707, EC 2.3.1.180). Catalysed by 3-oxoacyl-[acyl-carrier-protein] synthase III: ArsFIN_17380, fabH (ArsFIN_24980).

[Reaction sequence 40]
1. Pyruvate + Thiamin diphosphate => 2-(alpha-Hydroxyethyl)thiamine diphosphate. Pyruvate + Thiamin diphosphate <=> 2-(alpha-Hydroxyethyl)thiamine diphosphate + CO2 (R00014, EC 1.2.4.1, 2.2.1.6). Catalysed by pyruvate dehydrogenase E1 component: aceE (ArsFIN_31920); acetolactate synthase I/II/III large subunit: ilvG, ilvB2; acetolactate synthase II small subunit: ilvM.
2. 2-(alpha-Hydroxyethyl)thiamine diphosphate + Enzyme N6-(lipoyl)lysine <=> [Dihydrolipoyllysine-residue acetyltransferase] S-acetyldihydrolipoyllysine + Thiamin diphosphate (R03270, EC 1.2.4.1). Catalysed by pyruvate dehydrogenase E1 component: aceE.
3. [Dihydrolipoyllysine-residue acetyltransferase] S-acetyldihydrolipoyllysine => Acetyl-CoA + Enzyme N6-(dihydrolipoyl)lysine. Acetyl-CoA + Enzyme N6-(dihydrolipoyl)lysine <=> CoA + [Dihydrolipoyllysine-residue acetyltransferase] S-acetyldihydrolipoyllysine (R02569, EC 2.3.1.12). Catalysed by pyruvate dehydrogenase E2 component (dihydrolipoyllysine-residue acetyltransferase): aceF (ArsFIN_31910).
* Alternative to steps 1-3: Pyruvate <=> Acetyl-CoA. Pyruvate + CoA + NAD+ <=> Acetyl-CoA + CO2 + NADH + H+ (R00209, EC 1.2.1.104). Catalysed by pyruvate dehydrogenase E1 component: aceE; dihydrolipoyl dehydrogenase: lpdA; pyruvate dehydrogenase E2 component (dihydrolipoyllysine-residue acetyltransferase): aceF. Alternatively: 2 Reduced ferredoxin + Acetyl-CoA + CO2 + 2 H+ <=> 2 Oxidized ferredoxin + Pyruvate + CoA (R01196, EC 1.2.7.1). Catalysed by pyruvate-ferredoxin/flavodoxin oxidoreductase: nifJ (ArsFIN_28330). Alternatively: Pyruvate + CoA + Oxidized flavodoxin <=> Acetyl-CoA + CO2 + Reduced flavodoxin (R10866, EC 1.2.8.1). Catalysed by pyruvate-ferredoxin/flavodoxin oxidoreductase: nifJ.
4. Enzyme N6-(dihydrolipoyl)lysine <=> Enzyme N6-(lipoyl)lysine. Reaction R07618 (lpdA), as in step 6 of reaction sequence 3.

[Reaction sequence 41]
1. Octanoyl-[acp] <=> [Lipoyl-carrier protein E2]-N6-octanoyl-L-lysine. Octanoyl-[acp] + Lipoyl-carrier protein E2 <=> [Lipoyl-carrier protein E2]-N6-octanoyl-L-lysine + Acyl-carrier protein (R12427, EC 2.3.1.181). Catalysed by lipoyl(octanoyl) transferase: lipB (ArsFIN_10290).
2. [Lipoyl-carrier protein E2]-N6-octanoyl-L-lysine <=> Enzyme N6-(dihydrolipoyl)lysine. [Lipoyl-carrier protein E2]-N6-octanoyl-L-lysine + [Fe-S] cluster scaffold protein carrying a [4Fe-4S]2+ cluster + 2 S-Adenosyl-L-methionine + 2 Reduced [2Fe-2S] ferredoxin + 8 H+ <=> Enzyme N6-(dihydrolipoyl)lysine + [Fe-S] cluster scaffold protein + 2 Hydrogen sulfide + 4 Fe2+ + 2 L-Methionine + 2 5'-Deoxyadenosine + 2 Oxidized [2Fe-2S] ferredoxin (R12423, EC 2.8.1.8). Catalysed by lipoyl synthase: lipA (ArsFIN_10280).
3. From the substrate of step 1: Octanoyl-[acp] <=> [Glycine cleavage system H]-N6-octanoyl-L-lysine. Octanoyl-[acp] + Glycine cleavage system H <=> [Glycine cleavage system H]-N6-octanoyl-L-lysine + Acyl-carrier protein (R12428, EC 2.3.1.181). Catalysed by lipoyl(octanoyl) transferase: lipB.
4. [Glycine cleavage system H]-N6-octanoyl-L-lysine <=> Dihydrolipoylprotein. [Glycine cleavage system H]-N6-octanoyl-L-lysine + [Fe-S] cluster scaffold protein carrying a [4Fe-4S]2+ cluster + 2 S-Adenosyl-L-methionine + 2 Reduced [2Fe-2S] ferredoxin + 8 H+ <=> Dihydrolipoylprotein + [Fe-S] cluster scaffold protein + 2 Hydrogen sulfide + 4 Fe2+ + 2 L-Methionine + 2 5'-Deoxyadenosine + 2 Oxidized [2Fe-2S] ferredoxin (R12424, EC 2.8.1.8). Catalysed by lipoyl synthase: lipA.

[Reaction sequence 42]
1. D-Glucose 1-phosphate <=> dTDP-glucose. dTTP + D-Glucose 1-phosphate <=> Diphosphate + dTDP-glucose (R02328, EC 2.7.7.24). Catalysed by glucose-1-phosphate thymidylyltransferase: rffH (ArsFIN_02180).
2. dTDP-glucose <=> dTDP-4-oxo-6-deoxy-D-glucose. dTDP-glucose <=> dTDP-4-oxo-6-deoxy-D-glucose + H2O (R06513, EC 4.2.1.46). Catalysed by dTDP-glucose 4,6-dehydratase: rffG (ArsFIN_02170).
3. dTDP-4-oxo-6-deoxy-D-glucose <=> dTDP-4-amino-4,6-dideoxy-D-galactose. dTDP-4-amino-4,6-dideoxy-D-galactose + 2-Oxoglutarate <=> dTDP-4-oxo-6-deoxy-D-glucose + L-Glutamate (R04438, EC 2.6.1.59). Catalysed by dTDP-4-amino-4,6-dideoxygalactose transaminase: wecE (ArsFIN_02200).
4. dTDP-4-amino-4,6-dideoxy-D-galactose <=> dTDP-4-acetamido-4,6-dideoxy-alpha-D-galactose. Acetyl-CoA + dTDP-4-amino-4,6-dideoxy-D-galactose <=> CoA + dTDP-4-acetamido-4,6-dideoxy-alpha-D-galactose (R10142, EC 2.3.1.210). Catalysed by dTDP-4-amino-4,6-dideoxy-D-galactose acyltransferase: wecD (ArsFIN_02190).

[Reaction sequence 43]
1. 3-Phospho-D-glycerate <=> 3-Phosphonooxypyruvate. 3-Phospho-D-glycerate + NAD+ <=> 3-Phosphonooxypyruvate + NADH + H+ (R01513, EC 1.1.1.95). Catalysed by D-3-phosphoglycerate dehydrogenase / 2-oxoglutarate reductase: serA (ArsFIN_31780).
2. 3-Phosphonooxypyruvate <=> O-Phospho-L-serine. O-Phospho-L-serine + 2-Oxoglutarate <=> 3-Phosphonooxypyruvate + L-Glutamate (R04173, EC 2.6.1.52). Catalysed by phosphoserine aminotransferase: serC.
3. O-Phospho-L-serine <=> L-Serine. O-Phospho-L-serine + H2O <=> L-Serine + Orthophosphate (R00582, EC 3.1.3.3). Catalysed by phosphoserine phosphatase: serB (ArsFIN_35630).

[Reaction sequence 44]
1. Chorismate <=> Prephenate (R01715, EC 5.4.99.5). Catalysed by chorismate mutase: pheA2 (ArsFIN_16260); chorismate mutase / prephenate dehydratase: pheA (ArsFIN_09990); chorismate mutase / prephenate dehydrogenase: tyrA (ArsFIN_09980).
2. Prephenate <=> Phenylpyruvate. Prephenate <=> Phenylpyruvate + H2O + CO2 (R01373, EC 4.2.1.51, 4.2.1.91). Catalysed by cyclohexadienyl dehydratase: pheC (ArsFIN_15150); chorismate mutase / prephenate dehydratase: pheA.
3. Phenylpyruvate <=> L-Phenylalanine. L-Phenylalanine + 2-Oxoglutarate <=> Phenylpyruvate + L-Glutamate (R00694, EC 2.6.1.1, 2.6.1.57). Catalysed by aspartate aminotransferase: aspC (ArsFIN_13880); aromatic-amino-acid transaminase: tyrB (ArsFIN_38070).

[Reaction sequence 45]
1. Chorismate <=> Prephenate. Reaction R01715 (pheA2, pheA, tyrA), as in step 1 of reaction sequence 44.
2. Prephenate <=> 3-(4-Hydroxyphenyl)pyruvate. Prephenate + NAD+ <=> 3-(4-Hydroxyphenyl)pyruvate + CO2 + NADH + H+ (R01728, EC 1.3.1.12). Catalysed by chorismate mutase / prephenate dehydrogenase: tyrA.
3. 3-(4-Hydroxyphenyl)pyruvate <=> L-Tyrosine. L-Tyrosine + 2-Oxoglutarate <=> 3-(4-Hydroxyphenyl)pyruvate + L-Glutamate (R00734, EC 2.6.1.1, 2.6.1.57). Catalysed by aspartate aminotransferase: aspC; aromatic-amino-acid transaminase: tyrB.

[Reaction sequence 46]
1. L-Glutamate <=> L-Glutamyl 5-phosphate. ATP + L-Glutamate <=> ADP + L-Glutamyl 5-phosphate (R00239, EC 2.7.2.11). Catalysed by glutamate 5-kinase: proB (ArsFIN_09760).
2. L-Glutamyl 5-phosphate <=> L-Glutamate 5-semialdehyde. L-Glutamate 5-semialdehyde + Orthophosphate + NADP+ <=> L-Glutamyl 5-phosphate + NADPH + H+ (R03313, EC 1.2.1.41). Catalysed by glutamate-5-semialdehyde dehydrogenase: proA (ArsFIN_09770).
3. L-Glutamate 5-semialdehyde <=> (S)-1-Pyrroline-5-carboxylate. L-Glutamate 5-semialdehyde <=> (S)-1-Pyrroline-5-carboxylate + H2O (R03314). Non-enzymatic.
4. (S)-1-Pyrroline-5-carboxylate <=> L-Proline. L-Proline + NADP+ <=> (S)-1-Pyrroline-5-carboxylate + NADPH + H+ (R01251, EC 1.5.1.2). Catalysed by pyrroline-5-carboxylate reductase: proC (ArsFIN_09420).

[Reaction sequence 47]
1. Phosphatidate <=> CDP-diacylglycerol. CTP + Phosphatidate <=> Diphosphate + CDP-diacylglycerol (R01799, EC 2.7.7.41). Catalysed by phosphatidate cytidylyltransferase: cdsA (ArsFIN_06230).
2. CDP-diacylglycerol <=> Phosphatidylserine. CDP-diacylglycerol + L-Serine <=> CMP + Phosphatidylserine (R01800, EC 2.7.8.8). Catalysed by CDP-diacylglycerol---serine O-phosphatidyltransferase: pssA (ArsFIN_10090).
3. Phosphatidylserine <=> Phosphatidylethanolamine. Phosphatidylserine <=> Phosphatidylethanolamine + CO2 (R02055, EC 4.1.1.65). Catalysed by phosphatidylserine decarboxylase: psd (ArsFIN_04090).

[Reaction sequence 48]
1. L-Serine <=> O-Acetyl-L-serine. L-Serine + Acetyl-CoA <=> O-Acetyl-L-serine + CoA (R00586, EC 2.3.1.30). Catalysed by serine O-acetyltransferase: cysE (ArsFIN_07620).
2. O-Acetyl-L-serine + Hydrogen sulfide <=> L-Cysteine. O-Acetyl-L-serine + Hydrogen sulfide <=> L-Cysteine + Acetate (R00897, EC 2.5.1.47). Catalysed by cysteine synthase: cysK (ArsFIN_29170).

[Reaction sequence 49]
1. L-Glutamate <=> gamma-L-Glutamyl-L-cysteine. ATP + L-Glutamate + L-Cysteine <=> ADP + Orthophosphate + gamma-L-Glutamyl-L-cysteine (R00894, EC 6.3.2.2). Catalysed by glutamate---cysteine ligase: gshA (ArsFIN_09880).
2. gamma-L-Glutamyl-L-cysteine <=> Glutathione. ATP + gamma-L-Glutamyl-L-cysteine + Glycine <=> ADP + Orthophosphate + Glutathione (R00497, EC 6.3.2.3). Catalysed by glutathione synthase: gshB (ArsFIN_09460).

[Reaction sequence 50]
1. Acetyl-CoA <=> Acetyl phosphate. Acetyl-CoA + Orthophosphate <=> CoA + Acetyl phosphate (R00230, EC 2.3.1.8). Catalysed by phosphate acetyltransferase: pta (ArsFIN_26530).
2. Acetyl phosphate <=> Acetate. ATP + Acetate <=> ADP + Acetyl phosphate (R00315, EC 2.7.2.1). Catalysed by acetate kinase: ackA (ArsFIN_26520).

[Reaction sequence 51]
1. L-Proline <=> (S)-1-Pyrroline-5-carboxylate. L-Proline + Quinone <=> (S)-1-Pyrroline-5-carboxylate + Hydroquinone (R01253, EC 1.5.5.2). Catalysed by RHH-type transcriptional regulator, proline utilization regulon repressor / proline dehydrogenase / delta 1-pyrroline-5-carboxylate dehydrogenase: putA (ArsFIN_15460).
2. (S)-1-Pyrroline-5-carboxylate <=> L-Glutamate 5-semialdehyde. L-Glutamate 5-semialdehyde <=> (S)-1-Pyrroline-5-carboxylate + H2O (R03314). Non-enzymatic.
3. L-Glutamate 5-semialdehyde <=> L-Glutamate. L-Glutamate 5-semialdehyde + NADP+ + H2O <=> L-Glutamate + NADPH + H+ (R13148, EC 1.2.1.88). Catalysed by RHH-type transcriptional regulator, proline utilization regulon repressor / proline dehydrogenase / delta 1-pyrroline-5-carboxylate dehydrogenase: putA.

[Reaction sequence 52]
1. UDP-N-acetyl-alpha-D-glucosamine <=> UDP-N-acetyl-D-mannosamine (R00420, EC 5.1.3.14). Catalysed by UDP-N-acetylglucosamine 2-epimerase (non-hydrolysing): wecB (ArsFIN_02150).
2. UDP-N-acetyl-D-mannosamine <=> UDP-N-acetyl-D-mannosaminouronate. UDP-N-acetyl-D-mannosamine + 2 NAD+ + H2O <=> UDP-N-acetyl-D-mannosaminouronate + 2 NADH + 2 H+ (R03317, EC 1.1.1.336). Catalysed by UDP-N-acetyl-D-mannosaminuronic acid dehydrogenase: wecC (ArsFIN_02160).

[Reaction sequence 53 (genes listed for only part of it)]
1. CO2 + D-Ribulose 1,5-bisphosphate <=> 3-Phospho-D-glycerate. Reaction R00024. No gene is listed for this step.
2. 3-Phospho-D-glycerate <=> 3-Phospho-D-glyceroyl phosphate. Reaction R01512 (pgk), as in step 4 of reaction sequence 16.
3. 3-Phospho-D-glyceroyl phosphate <=> D-Glyceraldehyde 3-phosphate. Reaction R01061 (gapA), as in step 5 of reaction sequence 16.
4. D-Glyceraldehyde 3-phosphate <=> Glycerone phosphate. Reaction R01015 (tpiA), as in step 6 of reaction sequence 16.
5. D-Glyceraldehyde 3-phosphate + Glycerone phosphate <=> D-Fructose 1,6-bisphosphate. Reaction R01068 (fbaA, fbaB), as in step 7 of reaction sequence 16.
6. D-Fructose 1,6-bisphosphate <=> D-Fructose 6-phosphate. Reaction R00762 (fbp), as in step 8 of reaction sequence 16.
7. D-Fructose 6-phosphate + D-Glyceraldehyde 3-phosphate <=> D-Erythrose 4-phosphate + D-Xylulose 5-phosphate. Reaction R01067 (tktA), as in step 8 of reaction sequence 5.
8. D-Erythrose 4-phosphate + Glycerone phosphate <=> Sedoheptulose 1,7-bisphosphate. Sedoheptulose 1,7-bisphosphate <=> Glycerone phosphate + D-Erythrose 4-phosphate (R01829, EC 4.1.2.13). Catalysed by fructose-bisphosphate aldolase, class II: fbaA; fructose-bisphosphate aldolase, class I: fbaB.
9. From the product of step 7: D-Erythrose 4-phosphate + D-Fructose 6-phosphate <=> Sedoheptulose 7-phosphate + D-Glyceraldehyde 3-phosphate. Reaction R08575 (talB), as in step 7 of reaction sequence 5.
10. From the product of step 8: Sedoheptulose 1,7-bisphosphate <=> Sedoheptulose 7-phosphate. Reaction R01845. No gene is listed for this step.
11. Sedoheptulose 7-phosphate + D-Glyceraldehyde 3-phosphate <=> D-Ribose 5-phosphate + D-Xylulose 5-phosphate. Reaction R01641 (tktA), as in step 6 of reaction sequence 5.
12. D-Ribose 5-phosphate <=> D-Ribulose 5-phosphate. Reaction R01056 (rpiA), as in step 5 of reaction sequence 5.
13. From the product of step 11: D-Xylulose 5-phosphate <=> D-Ribulose 5-phosphate. Reaction R01529 (rpe), as in step 4 of reaction sequence 5.
14. D-Ribulose 5-phosphate <=> D-Ribulose 1,5-bisphosphate. ATP + D-Ribulose 5-phosphate <=> ADP + D-Ribulose 1,5-bisphosphate (R01523, EC 2.7.1.19). Catalysed by phosphoribulokinase: cfxP (ArsFIN_41850).

[Reaction sequence 54 (genes listed for only part of it)]
1. Acetyl-CoA <=> Pyruvate. Reaction R01196 (nifJ), as in the alternative to steps 1-3 of reaction sequence 40. Alternatively: Reaction R10866 (nifJ), as in the alternative to steps 1-3 of reaction sequence 40.
2. Pyruvate <=> Phosphoenolpyruvate. ATP + Pyruvate + H2O <=> AMP + Phosphoenolpyruvate + Orthophosphate (R00199, EC 2.7.9.2). Catalysed by pyruvate, water dikinase: ppsA (ArsFIN_22040).
3. Phosphoenolpyruvate <=> Oxaloacetate. Orthophosphate + Oxaloacetate <=> H2O + Phosphoenolpyruvate + CO2 (R00345, EC 4.1.1.31). Catalysed by phosphoenolpyruvate carboxylase: ppc_2 (ArsFIN_00580).
4. Oxaloacetate <=> (S)-Malate. Reaction R00342 (mdh), as in step 10 of reaction sequence 3.
5. (S)-Malate <=> Fumarate. Reaction R01082 (fumC), as in step 9 of reaction sequence 3.
6. Fumarate <=> Succinate. Reaction R02164 (sdhA, sdhB, sdhC, sdhD, frdA), as in step 8 of reaction sequence 3.
7. Succinate <=> Succinyl-CoA. Reaction R00405 (sucD, sucC), as in step 7 of reaction sequence 3.
8. Succinyl-CoA <=> 2-Oxoglutarate. Reaction R01197. No gene is listed for this step.
9. 2-Oxoglutarate <=> Isocitrate. Reaction R00267 (icd), as in step 3 of reaction sequence 3.
10. Isocitrate <=> cis-Aconitate. Reaction R01900 (acnB, acnA), as in step 2 of reaction sequence 3.
11. cis-Aconitate <=> Citrate. Reaction R01325 (acnB, acnA), as in step 2 of reaction sequence 3.
12. Citrate <=> (3S)-Citryl-CoA. Reaction R01322. No gene is listed for this step.
13. (3S)-Citryl-CoA <=> Oxaloacetate + Acetyl-CoA. Reaction R00354. No gene is listed for this step.

[Reaction sequence 55 (genes listed for only part of it)]
1. alpha-D-Glucose <=> alpha-D-Glucose 6-phosphate. Reaction R01786 or R02189 or R09085. No gene is listed for this step.
2. alpha-D-Glucose 6-phosphate <=> D-Fructose 6-phosphate. Reaction R13199 (pgi), as in step 9 of reaction sequence 5.
3. D-Fructose 6-phosphate <=> D-Fructose 1,6-bisphosphate. ATP + D-Fructose 6-phosphate <=> ADP + D-Fructose 1,6-bisphosphate (R00756, EC 2.7.1.11). Catalysed by 6-phosphofructokinase 1: pfkA (ArsFIN_07930).
4. D-Fructose 1,6-bisphosphate <=> Glycerone phosphate + D-Glyceraldehyde 3-phosphate. Reaction R01068 (fbaA, fbaB), as in step 7 of reaction sequence 16.
5. Glycerone phosphate <=> D-Glyceraldehyde 3-phosphate. Reaction R01015 (tpiA), as in step 6 of reaction sequence 16.
6. D-Glyceraldehyde 3-phosphate <=> 3-Phospho-D-glyceroyl phosphate. Reaction R01061 (gapA), as in step 5 of reaction sequence 16.
7. 3-Phospho-D-glyceroyl phosphate <=> 3-Phospho-D-glycerate. Reaction R01512 (pgk), as in step 4 of reaction sequence 16.
8. 3-Phospho-D-glycerate <=> 2-Phospho-D-glycerate. Reaction R01518 (gpmA, pspA_2), as in step 3 of reaction sequence 16.
9. 2-Phospho-D-glycerate <=> Phosphoenolpyruvate. Reaction R00658 (eno), as in step 2 of reaction sequence 16.
10. Phosphoenolpyruvate <=> Pyruvate. ATP + Pyruvate <=> ADP + Phosphoenolpyruvate (R00200, EC 2.7.1.40). Catalysed by pyruvate kinase: pykA (ArsFIN_18420), pykF (ArsFIN_21860).

[Reaction sequence 56 (genes listed for only part of it)]
1. L-Aspartate <=> 4-Phospho-L-aspartate. Reaction R00480 (lysC, thrA, metL), as in step 1 of reaction sequence 25.
2. 4-Phospho-L-aspartate <=> L-Aspartate 4-semialdehyde. Reaction R02291 (asd), as in step 2 of reaction sequence 25.
3. L-Aspartate 4-semialdehyde <=> (2S,4S)-4-Hydroxy-2,3,4,5-tetrahydrodipicolinate. L-Aspartate 4-semialdehyde + Pyruvate <=> (2S,4S)-4-Hydroxy-2,3,4,5-tetrahydrodipicolinate + H2O (R10147, EC 4.3.3.7). Catalysed by 4-hydroxy-tetrahydrodipicolinate synthase: dapA (ArsFIN_23460).
4. (2S,4S)-4-Hydroxy-2,3,4,5-tetrahydrodipicolinate <=> 2,3,4,5-Tetrahydrodipicolinate. 2,3,4,5-Tetrahydrodipicolinate + NAD+ + H2O <=> (2S,4S)-4-Hydroxy-2,3,4,5-tetrahydrodipicolinate + NADH + H+ (R04198, EC 1.17.1.8). Catalysed by 4-hydroxy-tetrahydrodipicolinate reductase: dapB (ArsFIN_35160). Alternatively: 2,3,4,5-Tetrahydrodipicolinate + NADP+ + H2O <=> (2S,4S)-4-Hydroxy-2,3,4,5-tetrahydrodipicolinate + NADPH + H+ (R04199, EC 1.17.1.8). Catalysed by 4-hydroxy-tetrahydrodipicolinate reductase: dapB.
5. 2,3,4,5-Tetrahydrodipicolinate <=> N-Succinyl-2-L-amino-6-oxoheptanedioate. Succinyl-CoA + 2,3,4,5-Tetrahydrodipicolinate + H2O <=> CoA + N-Succinyl-2-L-amino-6-oxoheptanedioate (R04365, EC 2.3.1.117). Catalysed by 2,3,4,5-tetrahydropyridine-2,6-dicarboxylate N-succinyltransferase: dapD (ArsFIN_06140).
6. N-Succinyl-2-L-amino-6-oxoheptanedioate <=> N-Succinyl-LL-2,6-diaminoheptanedioate. Reaction R04475. No gene is listed for this step.
7. N-Succinyl-LL-2,6-diaminoheptanedioate <=> LL-2,6-Diaminoheptanedioate. N-Succinyl-LL-2,6-diaminoheptanedioate + H2O <=> Succinate + LL-2,6-Diaminoheptanedioate (R02734, EC 3.5.1.18). Catalysed by succinyl-diaminopimelate desuccinylase: dapE (ArsFIN_23380).
8. LL-2,6-Diaminoheptanedioate <=> meso-2,6-Diaminoheptanedioate (R02735, EC 5.1.1.7). Catalysed by diaminopimelate epimerase: dapF (ArsFIN_02370).
9. meso-2,6-Diaminoheptanedioate <=> L-Lysine. meso-2,6-Diaminoheptanedioate <=> L-Lysine + CO2 (R00451, EC 4.1.1.20). Catalysed by diaminopimelate decarboxylase: lysA (ArsFIN_09530).

[Reaction sequence 57 (genes listed for only part of it)]
1. D-Glyceraldehyde 3-phosphate + Pyruvate <=> 1-Deoxy-D-xylulose 5-phosphate. Pyruvate + D-Glyceraldehyde 3-phosphate <=> 1-Deoxy-D-xylulose 5-phosphate + CO2 (R05636, EC 2.2.1.7). Catalysed by 1-deoxy-D-xylulose-5-phosphate synthase: dxs (ArsFIN_34920).
2. 1-Deoxy-D-xylulose 5-phosphate <=> 2-C-Methyl-D-erythritol 4-phosphate. 2-C-Methyl-D-erythritol 4-phosphate + NADP+ <=> 1-Deoxy-D-xylulose 5-phosphate + NADPH + H+ (R05688, EC 1.1.1.267). Catalysed by 1-deoxy-D-xylulose-5-phosphate reductoisomerase: dxr (ArsFIN_06210).
3. 2-C-Methyl-D-erythritol 4-phosphate <=> 4-(Cytidine 5'-diphospho)-2-C-methyl-D-erythritol. 2-C-Methyl-D-erythritol 4-phosphate + CTP <=> 4-(Cytidine 5'-diphospho)-2-C-methyl-D-erythritol + Diphosphate (R05633, EC 2.7.7.60). Catalysed by 2-C-methyl-D-erythritol 4-phosphate cytidylyltransferase: ispD (ArsFIN_37450).
4. 4-(Cytidine 5'-diphospho)-2-C-methyl-D-erythritol <=> 2-Phospho-4-(cytidine 5'-diphospho)-2-C-methyl-D-erythritol. 4-(Cytidine 5'-diphospho)-2-C-methyl-D-erythritol + ATP <=> 2-Phospho-4-(cytidine 5'-diphospho)-2-C-methyl-D-erythritol + ADP (R05634, EC 2.7.1.148). Catalysed by 4-diphosphocytidyl-2-C-methyl-D-erythritol kinase: ispE (ArsFIN_17050).
5. 2-Phospho-4-(cytidine 5'-diphospho)-2-C-methyl-D-erythritol <=> 2-C-Methyl-D-erythritol 2,4-cyclodiphosphate. 2-Phospho-4-(cytidine 5'-diphospho)-2-C-methyl-D-erythritol <=> 2-C-Methyl-D-erythritol 2,4-cyclodiphosphate + CMP (R05637, EC 4.6.1.12). Catalysed by 2-C-methyl-D-erythritol 2,4-cyclodiphosphate synthase: ispF (ArsFIN_37440).
6. 2-C-Methyl-D-erythritol 2,4-cyclodiphosphate <=> 1-Hydroxy-2-methyl-2-butenyl 4-diphosphate. 2-C-Methyl-D-erythritol 2,4-cyclodiphosphate + 2 Reduced ferredoxin <=> 1-Hydroxy-2-methyl-2-butenyl 4-diphosphate + H2O + 2 Oxidized ferredoxin (R08689, EC 1.17.7.1). Catalysed by (E)-4-hydroxy-3-methylbut-2-enyl-diphosphate synthase: ispG (ArsFIN_29290). Alternatively: 1-Hydroxy-2-methyl-2-butenyl 4-diphosphate + H2O + Oxidized flavodoxin <=> 2-C-Methyl-D-erythritol 2,4-cyclodiphosphate + Reduced flavodoxin (R10859, EC 1.17.7.3). Catalysed by (E)-4-hydroxy-3-methylbut-2-enyl-diphosphate synthase: ispG.
7. 1-Hydroxy-2-methyl-2-butenyl 4-diphosphate <=> Isopentenyl diphosphate. 1-Hydroxy-2-methyl-2-butenyl 4-diphosphate + 2 Reduced ferredoxin + 2 H+ <=> Isopentenyl diphosphate + 2 Oxidized ferredoxin + H2O (R05884, EC 1.17.7.4). Catalysed by 4-hydroxy-3-methylbut-2-en-1-yl diphosphate reductase: ispH (ArsFIN_35170).
8. Isopentenyl diphosphate <=> Dimethylallyl diphosphate. Reaction R01123. No gene is listed for this step.

[Reaction sequence 58 (genes listed for only part of it)]
1. Oxaloacetate + Propanoyl-CoA <=> 2-Methylcitrate. Reaction R00931. No gene is listed for this step.
2. 2-Methylcitrate <=> 2-Methyl-trans-aconitate. Reaction R11263. No gene is listed for this step.
3. 2-Methyl-trans-aconitate <=> (Z)-But-2-ene-1,2,3-tricarboxylate. Reaction R11264. No gene is listed for this step.
4. (Z)-But-2-ene-1,2,3-tricarboxylate <=> (2S,3R)-3-Hydroxybutane-1,2,3-tricarboxylate. (2S,3R)-3-Hydroxybutane-1,2,3-tricarboxylate <=> (Z)-But-2-ene-1,2,3-tricarboxylate + H2O (R04425, EC 4.2.1.99). Catalysed by aconitate hydratase 2 / 2-methylisocitrate dehydratase: acnB; aconitate hydratase A / 2-methylisocitrate dehydratase: acnA.
5. (2S,3R)-3-Hydroxybutane-1,2,3-tricarboxylate <=> Succinate. (2S,3R)-3-Hydroxybutane-1,2,3-tricarboxylate <=> Pyruvate + Succinate (R00409, EC 4.1.3.30). Catalysed by isocitrate/methylisocitrate lyase: aceA.
6. Succinate <=> Fumarate. Reaction R02164 (sdhA, sdhB, sdhC, sdhD, frdA), as in step 8 of reaction sequence 3.
7. Fumarate <=> (S)-Malate. Reaction R01082 (fumC), as in step 9 of reaction sequence 3.
8. (S)-Malate <=> Oxaloacetate. Reaction R00342 (mdh), as in step 10 of reaction sequence 3. Alternatively: Reaction R00361 (mqo_2), as in step 10 of reaction sequence 3.

[Reaction sequence 59 (genes listed for only part of it)]
1. L-Methionine <=> S-Adenosyl-L-methionine. Orthophosphate + Diphosphate + S-Adenosyl-L-methionine <=> ATP + L-Methionine + H2O (R00177, EC 2.5.1.6). Catalysed by S-adenosylmethionine synthetase: metK (ArsFIN_32350).
2. S-Adenosyl-L-methionine <=> S-Adenosyl-L-homocysteine. Reaction R10404. No gene is listed for this step.
3. S-Adenosyl-L-homocysteine <=> S-Ribosyl-L-homocysteine. S-Adenosyl-L-homocysteine + H2O <=> S-Ribosyl-L-homocysteine + Adenine (R00194, EC 3.2.2.9). Catalysed by adenosylhomocysteine nucleosidase: mtnN (ArsFIN_36630).
4. S-Ribosyl-L-homocysteine <=> L-Homocysteine. S-Ribosyl-L-homocysteine <=> (S)-4,5-Dihydroxypentane-2,3-dione + L-Homocysteine (R01291, EC 4.4.1.21). Catalysed by S-ribosylhomocysteine lyase: luxS (ArsFIN_09890).
5. L-Homocysteine <=> L-Cystathionine. Reaction R10305. No gene is listed for this step.
6. L-Cystathionine <=> L-Cysteine. L-Cystathionine + H2O <=> L-Cysteine + Ammonia + 2-Oxobutanoate (R01001, EC 4.4.1.1). Catalysed by cystathionine gamma-lyase: metC (ArsFIN_08720).

[Reaction sequence 60 (genes listed for only part of it)]
1. AMP <=> IMP. Reaction R00181. No gene is listed for this step.
2. IMP <=> Inosine. IMP + H2O <=> Inosine + Orthophosphate (R01126, EC 3.1.3.5). Catalysed by 5'/3'-nucleotidase: surE (ArsFIN_37420); 5'-nucleotidase / UDP-sugar diphosphatase: mggB (ArsFIN_34430).
3. From the substrate of step 1: AMP <=> Adenosine. AMP + H2O <=> Adenosine + Orthophosphate (R00183, EC 3.1.3.5). Catalysed by 5'/3'-nucleotidase: surE; 5'-nucleotidase / UDP-sugar diphosphatase: mggB.
4. Adenosine <=> Inosine. Adenosine + H2O <=> Inosine + Ammonia (R01560, EC 3.5.4.4). Catalysed by purine-nucleoside/S-methyl-5'-thioadenosine phosphorylase / adenosine deaminase: yfiH (ArsFIN_10030).
5. Inosine <=> Hypoxanthine. Inosine + Orthophosphate <=> Hypoxanthine + alpha-D-Ribose 1-phosphate (R01863, EC 2.4.2.1). Catalysed by purine-nucleoside phosphorylase: deoD (ArsFIN_35650); purine-nucleoside/S-methyl-5'-thioadenosine phosphorylase / adenosine deaminase: yfiH.
6. Hypoxanthine <=> Xanthine. Reaction R01768 or R01769. No gene is listed for this step.
7. Xanthine <=> Urate. Reaction R02103 or R02107. No gene is listed for this step.

[Reaction sequence 61 (genes listed for only part of it)]
1. Tetrahydrofolate <=> 5,10-Methylenetetrahydrofolate. 5,10-Methylenetetrahydrofolate + Glycine + H2O <=> Tetrahydrofolate + L-Serine (R00945, EC 2.1.2.1). Catalysed by glycine hydroxymethyltransferase: glyA (ArsFIN_29480).
2. 5,10-Methylenetetrahydrofolate <=> 5,10-Methenyltetrahydrofolate. 5,10-Methylenetetrahydrofolate + NADP+ <=> 5,10-Methenyltetrahydrofolate + NADPH (R01220, EC 1.5.1.5). Catalysed by methylenetetrahydrofolate dehydrogenase (NADP+) / methenyltetrahydrofolate cyclohydrolase: folD (ArsFIN_33870).
3. 5,10-Methenyltetrahydrofolate <=> 10-Formyltetrahydrofolate. 5,10-Methenyltetrahydrofolate + H2O <=> 10-Formyltetrahydrofolate + H+ (R01655, EC 3.5.4.9). Catalysed by methylenetetrahydrofolate dehydrogenase (NADP+) / methenyltetrahydrofolate cyclohydrolase: folD.
4. 10-Formyltetrahydrofolate <=> Tetrahydrofolate. Reaction R00943. No gene is listed for this step.

[Reaction sequence 62 (genes listed for only part of it)]
1. Pyruvate <=> (R)-2-Methylmalate. Reaction R07399. No gene is listed for this step.
2. (R)-2-Methylmalate <=> 2-Methylmaleate. (R)-2-Methylmalate <=> 2-Methylmaleate + H2O (R03896, EC 4.2.1.35). Catalysed by 3-isopropylmalate/(R)-2-methylmalate dehydratase large subunit: leuC1; 3-isopropylmalate/(R)-2-methylmalate dehydratase small subunit: leuD.
3. 2-Methylmaleate <=> D-erythro-3-Methylmalate. 2-Methylmaleate + H2O <=> D-erythro-3-Methylmalate (R03898, EC 4.2.1.35). Catalysed by 3-isopropylmalate/(R)-2-methylmalate dehydratase large subunit: leuC1; 3-isopropylmalate/(R)-2-methylmalate dehydratase small subunit: leuD.
4. D-erythro-3-Methylmalate <=> 2-Oxobutanoate. 2-Oxobutanoate + CO2 + NADH + H+ <=> D-erythro-3-Methylmalate + NAD+ (R00994, EC 1.1.1.85). Catalysed by 3-isopropylmalate dehydrogenase: leuB.

[Reaction sequence 63 (genes listed for only part of it)]
1. Glycine + Lipoylprotein <=> [Protein]-S8-aminomethyldihydrolipoyllysine + CO2. Reaction R03425. No gene is listed for this step.
2. [Protein]-S8-aminomethyldihydrolipoyllysine + Tetrahydrofolate <=> Dihydrolipoylprotein + 5,10-Methylenetetrahydrofolate + Ammonia (R04125, EC 2.1.2.10). Catalysed by glycine cleavage system T protein (aminomethyltransferase): gcvT (ArsFIN_31700).
3. Dihydrolipoylprotein <=> Lipoylprotein. Dihydrolipoylprotein + NAD+ <=> Lipoylprotein + NADH + H+ (R03815, EC 1.8.1.4). Catalysed by dihydrolipoyl dehydrogenase: lpdA.
4. From the substrate of step 2: Glycine + Tetrahydrofolate <=> Ammonia + 5,10-Methylenetetrahydrofolate. Glycine + Tetrahydrofolate + NAD+ <=> 5,10-Methylenetetrahydrofolate + Ammonia + CO2 + NADH + H+ (R01221, EC 1.4.1.27). Catalysed by dihydrolipoyl dehydrogenase: lpdA; glycine cleavage system T protein (aminomethyltransferase): gcvT.

[Reaction sequence 64 (genes listed for only part of it)]
1. 5-(2-Hydroxyethyl)-4-methylthiazole <=> 4-Methyl-5-(2-phosphooxyethyl)thiazole. Reaction R04448. No gene is listed for this step.
2. New starting compound: 4-Amino-5-hydroxymethyl-2-methylpyrimidine <=> 4-Amino-2-methyl-5-(phosphooxymethyl)pyrimidine. ATP + 4-Amino-5-hydroxymethyl-2-methylpyrimidine <=> ADP + 4-Amino-2-methyl-5-(phosphooxymethyl)pyrimidine (R03471, EC 2.7.1.49). Catalysed by hydroxymethylpyrimidine/phosphomethylpyrimidine kinase: thiD.
3. 4-Amino-2-methyl-5-(phosphooxymethyl)pyrimidine <=> 4-Amino-5-hydroxymethyl-2-methylpyrimidine diphosphate. Reaction R04509 (thiD), as in step 7 of reaction sequence 14.
4. 4-Amino-5-hydroxymethyl-2-methylpyrimidine diphosphate + 4-Methyl-5-(2-phosphooxyethyl)thiazole <=> Thiamin monophosphate. 4-Amino-5-hydroxymethyl-2-methylpyrimidine diphosphate + 4-Methyl-5-(2-phosphooxyethyl)thiazole <=> Diphosphate + Thiamin monophosphate (R03223, EC 2.5.1.3). Catalysed by thiamine-phosphate pyrophosphorylase: thiE.

The pathway described above: Metabolic pathways - Arsenophonus nasoniae
KEGG pathway ans01100
